A KEGG organism pathway
Organism: Zootermopsis nevadensis (dampwood termite) (Eukaryotes > Animals > Insects > other Insecta) (part 5 of 9)
The steps and any description are KEGG's general ones. This genome's genes are matched to them by orthology.

[Reaction sequence 82]
4. Androstenedione <=> Testosterone. Testosterone + NAD+ <=> Androstenedione + NADH + H+ (R01836, EC 1.1.1.239). Catalysed by 17beta-estradiol 17-dehydrogenase / 3alpha(17beta)-hydroxysteroid dehydrogenase (NAD+) / 3-oxoacyl-[acyl-carrier protein] reductase alpha subunit: 110831560.
5. Testosterone <=> Dihydrotestosterone. Dihydrotestosterone + NADP+ <=> Testosterone + NADPH + H+ (R02497, EC 1.3.1.22). Catalysed by 3-oxo-5-alpha-steroid 4-dehydrogenase 3 / polyprenol reductase: 110834339.

[Reaction sequence 83 (genes listed for only part of it)]
1. L-Tryptophan <=> 5-Hydroxy-L-tryptophan. Tetrahydrobiopterin + L-Tryptophan + Oxygen <=> 5-Hydroxy-L-tryptophan + Dihydrobiopterin + H2O (R01814, EC 1.14.16.4). Catalysed by tryptophan 5-monooxygenase: Trhn (110836317).
2. 5-Hydroxy-L-tryptophan <=> Serotonin. 5-Hydroxy-L-tryptophan <=> Serotonin + CO2 (R02701, EC 4.1.1.28). Catalysed by aromatic-L-amino-acid/L-tryptophan decarboxylase: Ddc, 110834472, 110834487.
3. Serotonin <=> N-Acetylserotonin. Reaction R02911. No gene is listed for this step.
4. N-Acetylserotonin <=> Melatonin. Reaction R03130. No gene is listed for this step.

[Reaction sequence 84 (genes listed for only part of it)]
1. Phosphatidate <=> CDP-diacylglycerol. CTP + Phosphatidate <=> Diphosphate + CDP-diacylglycerol (R01799, EC 2.7.7.41). Catalysed by phosphatidate cytidylyltransferase: Cds (110837309).
2. CDP-diacylglycerol <=> Phosphatidylserine. Reaction R01800. No gene is listed for this step.
3. Phosphatidylserine <=> Phosphatidylethanolamine. Phosphatidylserine <=> Phosphatidylethanolamine + CO2 (R02055, EC 4.1.1.65). Catalysed by phosphatidylserine decarboxylase: Pisd (110833735).

[Further reactions]
(25R)-3alpha,7alpha,12alpha-Trihydroxy-5beta-cholestan-26-oyl-CoA <=> (25S)-3alpha,7alpha,12alpha-Trihydroxy-5beta-cholestan-26-oyl-CoA (R08734, EC 5.1.99.4). Catalysed by alpha-methylacyl-CoA racemase: 110828867.
3alpha,7alpha,12alpha-Trihydroxy-5beta-24-oxocholestanoyl-CoA <=> Choloyl-CoA. Propanoyl-CoA + Choloyl-CoA <=> CoA + 3alpha,7alpha,12alpha-Trihydroxy-5beta-24-oxocholestanoyl-CoA (R03719, EC 2.3.1.176). Catalysed by sterol carrier protein 2: 110831910.
(25R)-3alpha,7alpha-Dihydroxy-5beta-cholestanoyl-CoA <=> (25S)-3alpha,7alpha-Dihydroxy-5beta-cholestanoyl-CoA (R08739, EC 5.1.99.4). Catalysed by alpha-methylacyl-CoA racemase: 110828867.
3alpha,7alpha-Dihydroxy-5beta-24-oxocholestanoyl-CoA <=> Chenodeoxycholoyl-CoA. Propanoyl-CoA + Chenodeoxycholoyl-CoA <=> CoA + 3alpha,7alpha-Dihydroxy-5beta-24-oxocholestanoyl-CoA (R04811, EC 2.3.1.176). Catalysed by sterol carrier protein 2: 110831910.
Delta7-Avenasterol <=> 5-Dehydroavenasterol. Delta7-Avenasterol + 2 Ferrocytochrome b5 + Oxygen + 2 H+ <=> 5-Dehydroavenasterol + 2 Ferricytochrome b5 + 2 H2O (R07486, EC 1.14.19.20). Catalysed by Delta7-sterol 5-desaturase: 110831824.
5-Dehydroavenasterol <=> Isofucosterol (R07487, EC 1.3.1.21). Catalysed by 7-dehydrocholesterol reductase: 110832336.
Isofucosterol <=> beta-Sitosterol. Isofucosterol + NADPH + H+ <=> beta-Sitosterol + NADP+ (R07488, EC 1.3.1.-). Catalysed by Delta24-sterol reductase: 110827611.
Episterol <=> 5-Dehydroepisterol. Episterol + 2 Ferrocytochrome b5 + Oxygen + 2 H+ <=> 5-Dehydroepisterol + 2 Ferricytochrome b5 + 2 H2O (R07491, EC 1.14.19.20). Catalysed by Delta7-sterol 5-desaturase: 110831824.
5-Dehydroepisterol <=> 24-Methylenecholesterol (R07492, EC 1.3.1.21). Catalysed by 7-dehydrocholesterol reductase: 110832336.
24-Methylenecholesterol <=> Campesterol. 24-Methylenecholesterol + NADPH + H+ <=> Campesterol + NADP+ (R07493, EC 1.3.1.-). Catalysed by Delta24-sterol reductase: 110827611.
Propanoyl-CoA <=> (S)-Methylmalonyl-CoA. ATP + Propanoyl-CoA + HCO3- <=> ADP + Orthophosphate + (S)-Methylmalonyl-CoA (R01859, EC 6.4.1.3). Catalysed by propionyl-CoA carboxylase alpha subunit: 110837747; propionyl-CoA carboxylase beta subunit: 110841067.
4,4-Dimethyl-5alpha-cholesta-8,14,24-trien-3beta-ol <=> 14-Demethyllanosterol. 14-Demethyllanosterol + NADP+ <=> 4,4-Dimethyl-5alpha-cholesta-8,14,24-trien-3beta-ol + NADPH + H+ (R05639, EC 1.3.1.70). Catalysed by Delta14-sterol reductase (lamin-B receptor): LBR (110831842).
Zymosterol <=> 5alpha-Cholest-8-en-3beta-ol. Zymosterol + NADPH + H+ <=> 5alpha-Cholest-8-en-3beta-ol + NADP+ (R07498, EC 1.3.1.72). Catalysed by Delta24-sterol reductase: 110827611.
Lathosterol <=> 7-Dehydrocholesterol. Lathosterol + 2 Ferrocytochrome b5 + Oxygen + 2 H+ <=> 7-Dehydrocholesterol + 2 Ferricytochrome b5 + 2 H2O (R07215, EC 1.14.19.20). Catalysed by Delta7-sterol 5-desaturase: 110831824.
7-Dehydrocholesterol <=> Cholesterol. Cholesterol + NAD+ <=> 7-Dehydrocholesterol + NADH + H+ (R01451, EC 1.3.1.21). Catalysed by 7-dehydrocholesterol reductase: 110832336.
7-Dehydrocholesterol <=> Cholesterol. Cholesterol + NADP+ <=> 7-Dehydrocholesterol + NADPH + H+ (R01456, EC 1.3.1.21). Catalysed by 7-dehydrocholesterol reductase: 110832336.
OPC8-CoA <=> trans-2-Enoyl-OPC8-CoA. OPC8-CoA + FAD <=> trans-2-Enoyl-OPC8-CoA + FADH2 (R07888, EC 1.3.3.6). Catalysed by acyl-CoA oxidase: 110831211, ACOX1, 110835494, 110838777.
OPC6-CoA <=> trans-2-Enoyl-OPC6-CoA. OPC6-CoA + FAD <=> trans-2-Enoyl-OPC6-CoA + FADH2 (R07892, EC 1.3.3.6). Catalysed by acyl-CoA oxidase: 110831211, ACOX1, 110835494, 110838777.
OPC4-CoA <=> trans-2-Enoyl-OPC4-CoA. OPC4-CoA + FAD <=> trans-2-Enoyl-OPC4-CoA + FADH2 (R07896, EC 1.3.3.6). Catalysed by acyl-CoA oxidase: 110831211, ACOX1, 110835494, 110838777.
4-Coumarate <=> p-Coumaroyl-CoA. ATP + 4-Coumarate + CoA <=> AMP + Diphosphate + p-Coumaroyl-CoA (R01616, EC 6.2.1.12). Catalysed by 4-coumarate--CoA ligase: 110826518, 110826666, 110826685, 110831683, pdgy (110832845).
Pyruvate <=> Oxaloacetate. ATP + Pyruvate + HCO3- <=> ADP + Orthophosphate + Oxaloacetate (R00344, EC 6.4.1.1). Catalysed by pyruvate carboxylase: PCB (110826695).
Citrate <=> Acetyl-CoA. ATP + Citrate + CoA <=> ADP + Orthophosphate + Acetyl-CoA + Oxaloacetate (R00352, EC 2.3.3.8). Catalysed by ATP citrate (pro-S)-lyase: ATPCL (110839946).
2-Oxoglutarate <=> L-Glutamate. L-Glutamate + NADP+ + H2O <=> 2-Oxoglutarate + Ammonia + NADPH + H+ (R00248, EC 1.4.1.3). Catalysed by glutamate dehydrogenase (NAD(P)+): Gdh (110833642).
D-Erythrose 4-phosphate + Glycerone phosphate <=> Sedoheptulose 1,7-bisphosphate. Sedoheptulose 1,7-bisphosphate <=> Glycerone phosphate + D-Erythrose 4-phosphate (R01829, EC 4.1.2.13). Catalysed by fructose-bisphosphate aldolase, class I: Ald1.
3-Methyl-2-oxobutanoic acid <=> L-Valine. L-Valine + 2-Oxoglutarate <=> 3-Methyl-2-oxobutanoic acid + L-Glutamate (R01214, EC 2.6.1.42). Catalysed by branched-chain amino acid aminotransferase: Bcat.
(S)-3-Methyl-2-oxopentanoic acid <=> L-Isoleucine. L-Isoleucine + 2-Oxoglutarate <=> (S)-3-Methyl-2-oxopentanoic acid + L-Glutamate (R02199, EC 2.6.1.42). Catalysed by branched-chain amino acid aminotransferase: Bcat.
D-Glycerate <=> 2-Phospho-D-glycerate. D-Glycerate + ATP <=> 2-Phospho-D-glycerate + ADP (R08572, EC 2.7.1.165). Catalysed by glycerate 2-kinase: 110836503.
L-Glutamate <=> L-Glutamyl-tRNA(Glu). tRNA(Glu) + L-Glutamate + ATP <=> L-Glutamyl-tRNA(Glu) + Diphosphate + AMP (R05578, EC 6.1.1.17). Catalysed by glutamyl-tRNA synthetase: GluRS-m (110830342); bifunctional glutamyl/prolyl-tRNA synthetase: GluProRS (110840481).
Malonyl-[acp] methyl ester <=> 3-Ketoglutaryl-[acp] methyl ester. Malonyl-[acp] methyl ester + Malonyl-[acyl-carrier protein] <=> 3-Ketoglutaryl-[acp] methyl ester + CO2 + Acyl-carrier protein (R10115, EC 2.3.1.179). Catalysed by 3-oxoacyl-[acyl-carrier-protein] synthase II: 110834633, 110838514.
Glutaryl-[acp] methyl ester <=> 3-Ketopimeloyl-[acp] methyl ester. Glutaryl-[acp] methyl ester + Malonyl-[acyl-carrier protein] <=> 3-Ketopimeloyl-[acp] methyl ester + CO2 + Acyl-carrier protein (R10119, EC 2.3.1.179). Catalysed by 3-oxoacyl-[acyl-carrier-protein] synthase II: 110834633, 110838514.
Uridine <=> alpha-D-Ribose 1-phosphate. Uridine + Orthophosphate <=> Uracil + alpha-D-Ribose 1-phosphate (R01876, EC 2.4.2.3). Catalysed by uridine phosphorylase: 110834222.
5-Methoxy-2-methyl-3-(all-trans-polyprenyl)benzene-1,4-diol <=> 3-Demethylubiquinol. 5-Methoxy-2-methyl-3-(all-trans-polyprenyl)benzene-1,4-diol + Reduced acceptor + Oxygen <=> 3-Demethylubiquinol + Acceptor + H2O (R12067, EC 1.14.99.60). Catalysed by 3-demethoxyubiquinol 3-hydroxylase: Coq7.
L-Cystathionine <=> L-Homocysteine. L-Cystathionine + H2O <=> L-Homocysteine + Ammonia + Pyruvate (R01286, EC 4.4.1.13). Catalysed by kynurenine---oxoglutarate transaminase / cysteine-S-conjugate beta-lyase / glutamine---phenylpyruvate transaminase: Kyat (110837661).
Cob(II)yrinate a,c diamide <=> Adenosyl cobyrinate a,c diamide. 2 ATP + 2 Cob(II)yrinate a,c diamide + [Reduced NADPH---hemoprotein reductase] <=> 2 Triphosphate + 2 Adenosyl cobyrinate a,c diamide + [Oxidized NADPH---hemoprotein reductase] (R12184, EC 2.5.1.17). Catalysed by cob(I)alamin adenosyltransferase: 110838515.
5-Carboxy-2-pentenoyl-CoA <=> (3S)-3-Hydroxyadipyl-CoA. 5-Carboxy-2-pentenoyl-CoA + H2O <=> (3S)-3-Hydroxyadipyl-CoA (R06942, EC 4.2.1.17). Catalysed by enoyl-CoA hydratase: Echs1; enoyl-CoA hydratase / long-chain 3-hydroxyacyl-CoA dehydrogenase: Mtpalpha.
(3S)-3-Hydroxyadipyl-CoA <=> 3-Oxoadipyl-CoA. (3S)-3-Hydroxyadipyl-CoA + NAD+ <=> 3-Oxoadipyl-CoA + NADH + H+ (R06941, EC 1.1.1.35). Catalysed by 3-hydroxyacyl-CoA dehydrogenase: 110831040.
D-Fructose 6-phosphate <=> D-Mannose 6-phosphate. D-Mannose 6-phosphate <=> D-Fructose 6-phosphate (R00772, EC 5.3.1.8). Catalysed by mannose-6-phosphate isomerase: Mpi (110834003).
Oxaloacetate <=> L-Aspartate. L-Aspartate + 2-Oxoglutarate <=> Oxaloacetate + L-Glutamate (R00355, EC 2.6.1.1). Catalysed by aspartate aminotransferase, cytoplasmic: 110828166, 110828167, 110828168, 110828170; aspartate aminotransferase, mitochondrial: Got2.
Pyruvate <=> L-Alanine. L-Alanine + 2-Oxoglutarate <=> Pyruvate + L-Glutamate (R00258, EC 2.6.1.2). Catalysed by alanine transaminase: 110836059.
7,8-Dihydroneopterin 3'-triphosphate <=> 6-Carboxy-5,6,7,8-tetrahydropterin. 7,8-Dihydroneopterin 3'-triphosphate + H2O <=> 6-Carboxy-5,6,7,8-tetrahydropterin + Acetaldehyde + Triphosphate (R09959, EC 4.1.2.50). Catalysed by 6-pyruvoyltetrahydropterin/6-carboxytetrahydropterin synthase: pr.
Acetate <=> Acetyl-CoA. ATP + Acetate + CoA <=> AMP + Diphosphate + Acetyl-CoA (R00235, EC 6.2.1.1). Catalysed by acetyl-CoA synthetase: AcCoAS (110828478).
L-Gulonate <=> L-Gulono-1,4-lactone. L-Gulono-1,4-lactone + H2O <=> L-Gulonate (R02933, EC 3.1.1.17). Catalysed by gluconolactonase: 110832073, 110832074, 110840862.
2-Oxo-3-hydroxy-4-phosphobutanoate <=> O-Phospho-4-hydroxy-L-threonine. O-Phospho-4-hydroxy-L-threonine + 2-Oxoglutarate <=> 2-Oxo-3-hydroxy-4-phosphobutanoate + L-Glutamate (R05085, EC 2.6.1.52). Catalysed by phosphoserine aminotransferase: 110829917.
Pyridoxine phosphate <=> Pyridoxal phosphate. Pyridoxine phosphate + Oxygen <=> Hydrogen peroxide + Pyridoxal phosphate (R00278, EC 1.4.3.5). Catalysed by pyridoxamine 5'-phosphate oxidase: 110840086.
Phosphoenolpyruvate <=> 3-Phosphonopyruvate (R00661, EC 5.4.2.9). Catalysed by phosphoenolpyruvate phosphomutase: 110838650.
3-Phosphonopyruvate <=> Phosphonoacetaldehyde. 3-Phosphonopyruvate <=> Phosphonoacetaldehyde + CO2 (R04053, EC 4.1.1.82). Catalysed by phosphonopyruvate decarboxylase: 110841498.
Thiamin monophosphate <=> Thiamine. Thiamin monophosphate + H2O <=> Thiamine + Orthophosphate (R02135, EC 3.1.3.1, 3.1.3.2). Catalysed by alkaline phosphatase: 110828497, 110830645, 110830658, 110836492, 110836500; low molecular weight phosphotyrosine protein phosphatase: 110834067.
Thiamine <=> Thiamin diphosphate. ATP + Thiamine <=> AMP + Thiamin diphosphate (R00619, EC 2.7.6.2). Catalysed by thiamine pyrophosphokinase: 110840429.
L-Tryptophan <=> Tryptamine. L-Tryptophan <=> Tryptamine + CO2 (R00685, EC 4.1.1.105, 4.1.1.28). Catalysed by aromatic-L-amino-acid/L-tryptophan decarboxylase: Ddc, 110834472, 110834487.
17alpha-Hydroxypregnenolone <=> 17alpha-Hydroxyprogesterone. 17alpha-Hydroxypregnenolone + NAD+ <=> 17alpha-Hydroxyprogesterone + NADH + H+ (R03327, EC 1.1.1.145, 5.3.3.1). Catalysed by 3beta-hydroxy-Delta5-steroid dehydrogenase / steroid Delta-isomerase: 110831195.
Pregnenolone <=> Progesterone. Pregnenolone + NAD+ <=> Progesterone + NADH + H+ (R02216, EC 1.1.1.145, 5.3.3.1). Catalysed by 3beta-hydroxy-Delta5-steroid dehydrogenase / steroid Delta-isomerase: 110831195.
[Protein]-L-serine + UDP-N-acetyl-D-galactosamine <=> Tn antigen. UDP-N-acetyl-D-galactosamine + [Protein]-L-serine <=> UDP + Tn antigen (R05907, EC 2.4.1.41). Catalysed by polypeptide N-acetylgalactosaminyltransferase: 110829745, Pgant5 (110829759), Pgant35A (110831523), Pgant1 (110832270), Pgant2 (110832293), Pgant7 (110832298), Pgant9 (110832407), 110834715, 110840304.
Tn antigen <=> Thomsen-Friedenreich antigen. UDP-D-galactose + Tn antigen <=> UDP + Thomsen-Friedenreich antigen (R05908, EC 2.4.1.122). Catalysed by glycoprotein-N-acetylgalactosamine 3-beta-galactosyltransferase: C1GalTA (110837984).
(S)-Allantoin <=> Allantoate. (S)-Allantoin + H2O <=> Allantoate (R02425, EC 3.5.2.5). Catalysed by allantoinase: 110836212.
L-Threonine <=> 2-Oxobutanoate. L-Threonine <=> 2-Oxobutanoate + Ammonia (R00996, EC 4.3.1.19). Catalysed by threonine dehydratase: Srr (110832432); L-serine/L-threonine ammonia-lyase: 110828715.
L-Cystathionine <=> L-Cysteine. L-Cystathionine + H2O <=> L-Cysteine + Ammonia + 2-Oxobutanoate (R01001, EC 4.4.1.1). Catalysed by cystathionine gamma-lyase: Cth (110832522), 110836660.
N-Acetyl-D-mannosamine 6-phosphate <=> N-Acetylneuraminate 9-phosphate. N-Acetylneuraminate 9-phosphate + Orthophosphate <=> N-Acetyl-D-mannosamine 6-phosphate + Phosphoenolpyruvate + H2O (R04435, EC 2.5.1.56, 2.5.1.57). Catalysed by sialic acid synthase: NANS (110829049).
N-Acetylneuraminate <=> CMP-N-acetylneuraminate. CTP + N-Acetylneuraminate <=> Diphosphate + CMP-N-acetylneuraminate (R01117, EC 2.7.7.43). Catalysed by N-acylneuraminate/3-deoxy-D-glycero-D-galacto-nononate cytidylyltransferase: Csas (110839122).
L-Tyrosine <=> Tyramine. L-Tyrosine <=> Tyramine + CO2 (R00736, EC 4.1.1.28). Catalysed by aromatic-L-amino-acid/L-tryptophan decarboxylase: Ddc, 110834472, 110834487.
(2R)-3-Sulfolactate <=> 3-Sulfopyruvate. (2R)-3-Sulfolactate + NAD+ <=> 3-Sulfopyruvate + NADH + H+ (R07136, EC 1.1.1.37). Catalysed by malate dehydrogenase: Mdh1; malate dehydrogenase: Mdh2.
N-Acetylornithine <=> L-Ornithine. N-Acetylornithine + H2O <=> Acetate + L-Ornithine (R00669, EC 3.5.1.14). Catalysed by aminoacylase: 110832721.
L-Aspartate <=> beta-Alanine. L-Aspartate <=> beta-Alanine + CO2 (R00489, EC 4.1.1.11, 4.1.1.15). Catalysed by glutamate decarboxylase: Gad1; sulfinoalanine decarboxylase / aspartate 1-decarboxylase: 110833867, 110835639, b (110838699).
Acetoacetate <=> (R)-3-Hydroxybutanoate. (R)-3-Hydroxybutanoate + NAD+ <=> Acetoacetate + NADH + H+ (R01361, EC 1.1.1.30). Catalysed by 3-hydroxybutyrate dehydrogenase: 110828102, 110838203, 110839881.
L-Serine <=> Pyruvate. L-Serine <=> Pyruvate + Ammonia (R00220, EC 4.3.1.17, 4.3.1.19). Catalysed by threonine dehydratase: Srr; L-serine/L-threonine ammonia-lyase: 110828715.
Spermine <=> 3-Aminopropanal. Spermine + Oxygen + H2O <=> Spermidine + 3-Aminopropanal + Hydrogen peroxide (R09076, EC 1.5.3.16). Catalysed by spermine oxidase: 110830547.
3-Aminopropanal <=> beta-Alanine. 3-Aminopropanal + NAD+ + H2O <=> beta-Alanine + NADH + H+ (R00904, EC 1.2.1.3). Catalysed by aldehyde dehydrogenase (NAD+): 110826585, Aldh, 110838041, 110838054; aldehyde dehydrogenase family 7 member A1: Aldh7A1.
N-Acetyl-alpha-D-galactosamine 1-phosphate <=> UDP-N-acetyl-D-galactosamine. UTP + N-Acetyl-alpha-D-galactosamine 1-phosphate <=> Diphosphate + UDP-N-acetyl-D-galactosamine (R10183, EC 2.7.7.83). Catalysed by UDP-N-acetylglucosamine/UDP-N-acetylgalactosamine diphosphorylase: mmy.
(S)-Malate <=> Pyruvate + CO2. (S)-Malate + NADP+ <=> Pyruvate + CO2 + NADPH + H+ (R00216, EC 1.1.1.40). Catalysed by malate dehydrogenase (oxaloacetate-decarboxylating)(NADP+): Men-b (110840876), 110840877.
Sulfate <=> Adenylyl sulfate. ATP + Sulfate <=> Diphosphate + Adenylyl sulfate (R00529, EC 2.7.7.4). Catalysed by 3'-phosphoadenosine 5'-phosphosulfate synthase: Papss (110828953).
Adenylyl sulfate <=> 3'-Phosphoadenylyl sulfate. ATP + Adenylyl sulfate <=> ADP + 3'-Phosphoadenylyl sulfate (R00509, EC 2.7.1.25). Catalysed by 3'-phosphoadenosine 5'-phosphosulfate synthase: Papss.
2,5-Dioxopentanoate <=> 2-Oxoglutarate. 2,5-Dioxopentanoate + NADP+ + H2O <=> 2-Oxoglutarate + NADPH + H+ (R00264, EC 1.2.1.3). Catalysed by aldehyde dehydrogenase (NAD+): 110826585, Aldh, 110838041, 110838054.
Phenylpyruvate <=> L-Phenylalanine. L-Phenylalanine + 2-Oxoglutarate <=> Phenylpyruvate + L-Glutamate (R00694, EC 2.6.1.1, 2.6.1.5). Catalysed by tyrosine aminotransferase: Tat; aspartate aminotransferase, cytoplasmic: 110828166, 110828167, 110828168, 110828170; aspartate aminotransferase, mitochondrial: Got2.
L-Glutamate 5-semialdehyde <=> L-Glutamate. L-Glutamate 5-semialdehyde + NADP+ + H2O <=> L-Glutamate + NADPH + H+ (R13148, EC 1.2.1.88). Catalysed by 1-pyrroline-5-carboxylate dehydrogenase: P5CDh1 (110837402).
Sarcosine <=> Glycine. Sarcosine + Tetrahydrofolate + Electron-transferring flavoprotein <=> Glycine + 5,10-Methylenetetrahydrofolate + Reduced electron-transferring flavoprotein (R00611, EC 1.5.8.3). Catalysed by sarcosine dehydrogenase: 110831180, 110831181.
D-Mannose 6-phosphate <=> 3-Deoxy-D-glycero-D-galacto-non-2-ulopyranosonate 9-phosphate. Phosphoenolpyruvate + D-Mannose 6-phosphate + H2O <=> 3-Deoxy-D-glycero-D-galacto-non-2-ulopyranosonate 9-phosphate + Orthophosphate (R11439, EC 2.5.1.132). Catalysed by sialic acid synthase: NANS.
3-Deoxy-D-glycero-D-galacto-non-2-ulopyranosonate <=> CMP-3-deoxy-D-glycero-D-galacto-non-2-ulopyranosonate. CTP + 3-Deoxy-D-glycero-D-galacto-non-2-ulopyranosonate <=> Diphosphate + CMP-3-deoxy-D-glycero-D-galacto-non-2-ulopyranosonate (R11441, EC 2.7.7.92). Catalysed by N-acylneuraminate/3-deoxy-D-glycero-D-galacto-nononate cytidylyltransferase: Csas.
UDP-glucuronate <=> UDP-D-xylose. UDP-glucuronate <=> UDP-D-xylose + CO2 (R01384, EC 4.1.1.35). Catalysed by UDP-glucuronate decarboxylase: Uxs (110838555).
myo-Inositol <=> D-Glucuronate. myo-Inositol + Oxygen <=> D-Glucuronate + H2O (R01184, EC 1.13.99.1). Catalysed by inositol oxygenase: Miox (110840988).
N-Acetyl-D-glucosamine <=> N-Acetyl-D-glucosamine 6-phosphate. ATP + N-Acetyl-D-glucosamine <=> ADP + N-Acetyl-D-glucosamine 6-phosphate (R01201, EC 2.7.1.59). Catalysed by N-acetylglucosamine kinase: Nagk (110835318).
N-Acylsphingosine <=> Glucosylceramide. UDP-glucose + N-Acylsphingosine <=> UDP + Glucosylceramide (R01497, EC 2.4.1.80). Catalysed by ceramide glucosyltransferase: GlcT (110838539).
Betaine aldehyde <=> Betaine. Betaine aldehyde + NAD+ + H2O <=> Betaine + NADH + 2 H+ (R02565, EC 1.2.1.8). Catalysed by aldehyde dehydrogenase family 7 member A1: Aldh7A1.
Betaine aldehyde <=> Betaine. Betaine aldehyde + NADP+ + H2O <=> Betaine + NADPH + 2 H+ (R02566, EC 1.2.1.8). Catalysed by aldehyde dehydrogenase family 7 member A1: Aldh7A1.
Lactosylceramide <=> Globotriaosylceramide. UDP-D-galactose + Lactosylceramide <=> UDP + Globotriaosylceramide (R05960, EC 2.4.1.228). Catalysed by lactosylceramide 4-alpha-galactosyltransferase: 110839021, 110839023, 110839024, 110839025.
Lc3Cer <=> Lc4Cer. UDP-D-galactose + Lc3Cer <=> UDP + Lc4Cer (R06006, EC 2.4.1.86). Catalysed by beta-1,3-galactosyltransferase 1: 110834159, 110834274.
Hexadecanoic acid <=> Palmitoyl-CoA. ATP + Hexadecanoic acid + CoA <=> AMP + Palmitoyl-CoA + Diphosphate (R01280, EC 6.2.1.3). Catalysed by long-chain-fatty-acid---CoA ligase: 110830156, Acsl (110837472); long-chain-fatty-acid---CoA ligase: bgm (110841258).
Ubiquinone + NADH + H+ => Ubiquinol + NAD+. Ubiquinone + NADH + H+ + 4 H+ <=> Ubiquinol + NAD+ + 4 H+ (R11945, EC 7.1.1.2). Catalysed by NADH-ubiquinone oxidoreductase chain 1: ND1 (20004821); NADH-ubiquinone oxidoreductase chain 2: ND2 (20004831); NADH-ubiquinone oxidoreductase chain 3: ND3 (20004822); NADH-ubiquinone oxidoreductase chain 4: ND4 (20004819); NADH-ubiquinone oxidoreductase chain 4L: ND4L (20004820); NADH-ubiquinone oxidoreductase chain 5: 110840500, ND5 (20004825); NADH-ubiquinone oxidoreductase chain 6: ND6 (20004826); NADH dehydrogenase (ubiquinone) Fe-S protein 1: ND-75 (110828157); NADH dehydrogenase (ubiquinone) Fe-S protein 2: ND-49 (110828970); NADH dehydrogenase (ubiquinone) Fe-S protein 3: ND-30 (110840213); NADH dehydrogenase (ubiquinone) Fe-S protein 7: 110834514; NADH dehydrogenase (ubiquinone) Fe-S protein 8: ND-23 (110829452); NADH dehydrogenase (ubiquinone) flavoprotein 1: ND-51 (110830917); NADH dehydrogenase (ubiquinone) flavoprotein 2: ND-24 (110836700).
Ubiquinone + Succinate <=> Ubiquinol + Fumarate (R13223, EC 1.3.5.1). Catalysed by succinate dehydrogenase (ubiquinone) flavoprotein subunit: SdhA; succinate dehydrogenase (ubiquinone) iron-sulfur subunit: 110826970.
D-Ribose 5-phosphate <=> 5-Phospho-alpha-D-ribose 1-diphosphate. ATP + D-Ribose 5-phosphate <=> AMP + 5-Phospho-alpha-D-ribose 1-diphosphate (R01049, EC 2.7.6.1). Catalysed by ribose-phosphate pyrophosphokinase: Prps (110838186).
(Glc)3 (GlcNAc)2 (Man)9 (PP-Dol)1 + Protein asparagine <=> Dolichyl diphosphate + (Glc)3 (GlcNAc)2 (Man)9 (Asn)1. Protein asparagine + G00008 <=> Dolichyl diphosphate + G00009 (R05976, EC 2.4.99.18). Catalysed by dolichyl-diphosphooligosaccharide---protein glycosyltransferase: Stt3A (110831010), Stt3B (110837867); dolichyl-diphosphooligosaccharide---protein glycosyltransferase subunit 1 (ribophorin I): 110828878; dolichyl-diphosphooligosaccharide---protein glycosyltransferase subunit 2 (ribophorin II): OstDelta (110841057); dolichyl-diphosphooligosaccharide---protein glycosyltransferase subunit DDOST/WBP1: Ost48 (110828548).
ADP + Orthophosphate <=> ATP + H2O. ATP + H2O <=> ADP + Orthophosphate (R00086, EC 3.6.1.15). Catalysed by nucleoside-triphosphatase: 110837904.
Malonyl-[acyl-carrier protein] + Hexadecanoyl-[acp] <=> 3-Oxostearoyl-[acp]. Hexadecanoyl-[acp] + Malonyl-[acyl-carrier protein] <=> 3-Oxostearoyl-[acp] + Acyl-carrier protein + CO2 (R07762, EC 2.3.1.179, 2.3.1.199). Catalysed by 3-oxoacyl-[acyl-carrier-protein] synthase II: 110834633, 110838514; elongation of very long chain fatty acids protein 6: Baldspot (110837295).
Tetradecanoyl-[acp] <=> Tetradecanoic acid. Tetradecanoyl-[acp] + H2O <=> Acyl-carrier protein + Tetradecanoic acid (R08159, EC 3.1.2.14). Catalysed by fatty acid synthase, animal type: 110830700, 110834624, 110834625, FASN1, 110837190, 110841318.
Hexadecanoyl-[acp] <=> Hexadecanoic acid. Hexadecanoyl-[acp] + H2O <=> Acyl-carrier protein + Hexadecanoic acid (R01706, EC 2.3.1.85). Catalysed by fatty acid synthase, animal type: 110830700, 110834624, 110834625, FASN1, 110837190, 110841318.
Hexadecanoic acid <=> Palmitoyl-CoA. Palmitoyl-CoA + H2O <=> CoA + Hexadecanoic acid (R01274, EC 3.1.2.22). Catalysed by palmitoyl-protein thioesterase: Ppt2 (110827150), Ppt1 (110828305).
Palmitoyl-CoA + Retinol <=> CoA + Retinyl palmitate (R02367, EC 2.3.1.76). Catalysed by diacylglycerol O-acyltransferase 1: mdy, 110841191.
Retinol <=> Retinal. Retinol + NAD+ <=> Retinal + NADH + H+ (R02124, EC 1.1.1.1, 1.1.1.105). Catalysed by S-(hydroxymethyl)glutathione dehydrogenase / alcohol dehydrogenase: Fdh (110834779); all-trans-retinol dehydrogenase (NAD+): 110836285, Ldsdh1 (110836291).
Links Retinol and Retinyl ester. Acyl-CoA + Retinol <=> CoA + Retinyl ester (R02366, EC 2.3.1.76). Catalysed by diacylglycerol O-acyltransferase 1: mdy, 110841191.
11-cis-Retinol <=> 11-cis-Retinyl palmitate. Palmitoyl-CoA + 11-cis-Retinol <=> CoA + 11-cis-Retinyl palmitate (R08381, EC 2.3.1.76). Catalysed by diacylglycerol O-acyltransferase 1: mdy, 110841191.
Retinol <=> Retinal. Retinol + NADP+ <=> Retinal + NADPH + H+ (R08379, EC 1.1.1.300). Catalysed by dehydrogenase/reductase SDR family member 4: Dhrs4 (110837349); retinol dehydrogenase 12: 110833378, 110834190, 110834193, 110835668, 110836709, 110836719, 110839626, 110839869, 110839882.
Acetyl-CoA <=> Malonyl-CoA. Malonyl-CoA <=> Acetyl-CoA + CO2 (R00233, EC 4.1.1.9). Catalysed by malonyl-CoA decarboxylase: 110826732.
Malonyl-CoA <=> Very-long-chain 3-oxoacyl-CoA. Very-long-chain acyl-CoA + Malonyl-CoA <=> Very-long-chain 3-oxoacyl-CoA + CO2 + CoA (R10825, EC 2.3.1.199). Catalysed by elongation of very long chain fatty acids protein 6: Baldspot; elongation of very long chain fatty acids protein 1: 110829077, 110840435; elongation of very long chain fatty acids protein 4: 110826459; elongation of very long chain fatty acids protein 7: 110829941, 110829959, sit (110829969), 110829970, 110836531, 110840431, 110840434.
Acetoacetyl-CoA <=> Acetoacetate. Succinyl-CoA + Acetoacetate <=> Succinate + Acetoacetyl-CoA (R00410, EC 2.8.3.5). Catalysed by 3-oxoacid CoA-transferase: 110829277.
Cholesterol <=> 7-Dehydrocholesterol. Cholesterol + Oxygen + NADH + H+ <=> 7-Dehydrocholesterol + NAD+ + 2 H2O (R11007, EC 1.14.19.21). Catalysed by cholesterol 7-desaturase: nvd (110826966).
Cholesterol <=> 7-Dehydrocholesterol. Cholesterol + Oxygen + NADPH + H+ <=> 7-Dehydrocholesterol + NADP+ + 2 H2O (R11008, EC 1.14.19.21). Catalysed by cholesterol 7-desaturase: nvd.
Episterol <=> 5,7,24(28)-Ergostatrienol. Episterol + 2 Ferrocytochrome b5 + Oxygen + 2 H+ <=> 5,7,24(28)-Ergostatrienol + 2 Ferricytochrome b5 + 2 H2O (R07505). Catalysed by Delta7-sterol 5-desaturase: 110831824.
24-Methylenecholesterol <=> 24-epi-Campesterol. 24-Methylenecholesterol + NADPH + H+ <=> 24-epi-Campesterol + NADP+ (R11096, EC 1.3.1.-). Catalysed by Delta24-sterol reductase: 110827611.
Carnosine <=> beta-Alanyl-N(pi)-methyl-L-histidine. S-Adenosyl-L-methionine + Carnosine <=> S-Adenosyl-L-homocysteine + beta-Alanyl-N(pi)-methyl-L-histidine (R02144, EC 2.1.1.22). Catalysed by carnosine N-methyltransferase: 110829899.
beta-Alanine <=> Carnosine. Carnosine + H2O <=> beta-Alanine + L-Histidine (R01166, EC 3.4.13.18). Catalysed by cytosolic nonspecific dipeptidase: Cndp2 (110827434).
3-Oxopropanoate <=> beta-Alanine. beta-Alanine + 2-Oxoglutarate <=> 3-Oxopropanoate + L-Glutamate (R00908, EC 2.6.1.19). Catalysed by 4-aminobutyrate aminotransferase / (S)-3-amino-2-methylpropionate transaminase: Gabat.
Propanoyl-CoA <=> (S)-Methylmalonyl-CoA. (S)-Methylmalonyl-CoA <=> Propanoyl-CoA + CO2 (R00923, EC 4.1.1.-). Catalysed by ethylmalonyl-CoA/methylmalonyl-CoA decarboxylase: 110830973.
Methylmalonate <=> (R)-Methylmalonyl-CoA. Methylmalonate + CoA + ATP <=> (R)-Methylmalonyl-CoA + AMP + Diphosphate (R03383, EC 6.2.1.-). Catalysed by malonyl-CoA/methylmalonyl-CoA synthetase: Acsf3 (110829175).
Propanoyl-CoA <=> 2-Methylacetoacetyl-CoA. Propanoyl-CoA + Acetyl-CoA <=> CoA + 2-Methylacetoacetyl-CoA (R00927, EC 2.3.1.16). Catalysed by acetyl-CoA acyltransferase 2: yip2; acetyl-CoA acyltransferase: Mtpbeta.
Propanoyl-CoA <=> Enzyme N6-(S-propyldihydrolipoyl)lysine. Propanoyl-CoA + Enzyme N6-(dihydrolipoyl)lysine <=> CoA + Enzyme N6-(S-propyldihydrolipoyl)lysine (R10998, EC 2.3.1.168). Catalysed by 2-oxoisovalerate dehydrogenase E2 component (dihydrolipoyl transacylase): Dbct.
L-Glutamate <=> L-Glutamine. L-Glutamine + H2O <=> L-Glutamate + Ammonia (R00256, EC 3.5.1.2, 6.3.5.5). Catalysed by glutaminase: GLS (110834538); carbamoyl-phosphate synthase / aspartate carbamoyltransferase / dihydroorotase: r.
2-Oxoglutaramate <=> 2-Oxoglutarate. 2-Oxoglutaramate + H2O <=> 2-Oxoglutarate + Ammonia (R00269, EC 3.5.1.3). Catalysed by omega-amidase: 110831137.
2-Oxoglutarate <=> L-Glutamate. 2 L-Glutamate + NAD+ <=> L-Glutamine + 2-Oxoglutarate + NADH + H+ (R00093, EC 1.4.1.14). Catalysed by glutamate synthase (NADH): 110836732.
L-Glutamate <=> (S)-1-Pyrroline-5-carboxylate. (S)-1-Pyrroline-5-carboxylate + NAD+ + 2 H2O <=> L-Glutamate + NADH + H+ (R00707, EC 1.2.1.88). Catalysed by 1-pyrroline-5-carboxylate dehydrogenase: P5CDh1.
2-Oxoglutarate <=> L-Glutamate. L-Glutamate + NAD+ + H2O <=> 2-Oxoglutarate + Ammonia + NADH + H+ (R00243, EC 1.4.1.3). Catalysed by glutamate dehydrogenase (NAD(P)+): Gdh.
Glycine + 2-Oxoglutarate <=> Glyoxylate + L-Glutamate. Glycine + H2O + Oxygen <=> Glyoxylate + Ammonia + Hydrogen peroxide (R00366, EC 1.4.3.3). Catalysed by D-amino-acid oxidase: Daao2 (110829339).
Glyoxylate <=> (4R)-4-Hydroxy-2-oxoglutarate. (4R)-4-Hydroxy-2-oxoglutarate <=> Pyruvate + Glyoxylate (R00471, EC 4.1.3.16). Catalysed by 4-hydroxy-2-oxoglutarate aldolase: 110831450.
(4R)-4-Hydroxy-2-oxoglutarate <=> L-erythro-4-Hydroxyglutamate. L-erythro-4-Hydroxyglutamate + 2-Oxoglutarate <=> (4R)-4-Hydroxy-2-oxoglutarate + L-Glutamate (R05052, EC 2.6.1.1). Catalysed by aspartate aminotransferase, cytoplasmic: 110828166, 110828167, 110828168, 110828170; aspartate aminotransferase, mitochondrial: Got2.
L-erythro-4-Hydroxyglutamate <=> L-1-Pyrroline-3-hydroxy-5-carboxylate. L-1-Pyrroline-3-hydroxy-5-carboxylate + NAD+ + 2 H2O <=> L-erythro-4-Hydroxyglutamate + NADH + H+ (R04444, EC 1.2.1.88). Catalysed by 1-pyrroline-5-carboxylate dehydrogenase: P5CDh1.
L-erythro-4-Hydroxyglutamate <=> L-1-Pyrroline-3-hydroxy-5-carboxylate. L-1-Pyrroline-3-hydroxy-5-carboxylate + NADP+ + 2 H2O <=> L-erythro-4-Hydroxyglutamate + NADPH + H+ (R04445, EC 1.2.1.88). Catalysed by 1-pyrroline-5-carboxylate dehydrogenase: P5CDh1.
L-erythro-4-Hydroxyglutamate <=> L-4-Hydroxyglutamate semialdehyde. L-erythro-4-Hydroxyglutamate + NADH + H+ <=> L-4-Hydroxyglutamate semialdehyde + NAD+ + H2O (R05051, EC 1.2.1.88). Catalysed by 1-pyrroline-5-carboxylate dehydrogenase: P5CDh1.
Pyridoxine <=> Pyridoxine phosphate. ATP + Pyridoxine <=> ADP + Pyridoxine phosphate (R01909, EC 2.7.1.35). Catalysed by pyridoxine kinase: Pdxk (110828552).
Hydroxypyruvate <=> 2-Hydroxy-3-oxopropanoate (R01394, EC 5.3.1.22). Catalysed by hydroxypyruvate isomerase: Gip (110831264).
Glycine <=> L-2-Amino-3-oxobutanoic acid. Acetyl-CoA + Glycine <=> CoA + L-2-Amino-3-oxobutanoic acid (R00371, EC 2.3.1.29). Catalysed by glycine C-acetyltransferase: Gcat (110835509).
Glycine <=> L-Threonine. L-Threonine <=> Glycine + Acetaldehyde (R00751, EC 4.1.2.48). Catalysed by threonine aldolase: 110839110.
L-Threonine <=> L-2-Amino-3-oxobutanoic acid. L-Threonine + NAD+ <=> L-2-Amino-3-oxobutanoic acid + NADH + H+ (R01465, EC 1.1.1.103). Catalysed by threonine 3-dehydrogenase: Tdh (110826591).

Name of this pathway: Metabolic pathways - Zootermopsis nevadensis (dampwood termite)
KEGG pathway zne01100
